# Cardiolipin Biosynthesis CL(8:0/13:0/a-13:0/21:0) (SMP0670986)

Organism: Rattus norvegicus
Category: Metabolite Pathway / Metabolic
Propagated by homology from SMP0228660

## Summary
Cardiolipin (CL) is an important component of the inner mitochondrial membrane where it constitutes about 20% of the total lipid composition. It is essential for the optimal function of numerous enzymes that are involved in mitochondrial energy metabolism (Wikipedia). Cardiolipin biosynthesis occurs mainly in the mitochondria, but there also exists an alternative synthesis route for CDP-diacylglycerol that takes place in the endoplasmic reticulum. This second route may supplement this pathway. All membrane-localized enzymes are coloured dark green in the image. First, dihydroxyacetone phosphate (or glycerone phosphate) from glycolysis is used by the cytosolic enzyme glycerol-3-phosphate dehydrogenase [NAD(+)] to synthesize sn-glycerol 3-phosphate. Second, the mitochondrial outer membrane enzyme glycerol-3-phosphate acyltransferase esterifies an acyl-group to the sn-1 position of sn-glycerol 3-phosphate to form 1-acyl-sn-glycerol 3-phosphate (lysophosphatidic acid or LPA). Third, the enzyme 1-acyl-sn-glycerol-3-phosphate acyltransferase converts LPA into phosphatidic acid (PA or 1,2-diacyl-sn-glycerol 3-phosphate) by esterifying an acyl-group to the sn-2 position of the glycerol backbone. PA is then transferred to the inner mitochondrial membrane to continue cardiolipin synthesis. Fourth, magnesium-dependent phosphatidate cytidylyltransferase catalyzes the conversion of PA into CDP-diacylglycerol. Fifth, CDP-diacylglycerol--glycerol-3-phosphate 3-phosphatidyltransferase synthesizes phosphatidylglycerophosphate (PGP). Sixth, phosphatidylglycerophosphatase and protein-tyrosine phosphatase dephosphorylates PGP to form phosphatidylglycerol (PG). Last, cardiolipin synthase catalyzes the synthesis of cardiolipin by transferring a phosphatidyl group from a second CDP-diacylglycerol to PG. It requires a divalent metal cation cofactor.

## References
PMID 15057822, PMID 22673903, PMID 15489334, PMID 15632090